Pseudomonas_SEED_model (gregmedlock/psy_recon): Alanine, aspartate and glutamate metabolism
Organism: an organism or community that the file does not name
17 reactions.
The model file names no subsystems; reactions are grouped by the subsystem or pathway that their identifiers have in BiGG, VMH, KEGG or MetaCyc, so a group may be only a fragment of its pathway.

reaction | equation | compartment | EC | gene rule | PMID
N-Acetyl-L-aspartate amidohydrolase | H2O + N-Acetyl-L-aspartate ⇌ Acetate + L-Aspartate | cytosol_0 | 3.5.1.15 | - | -
L-Aspartic acid:oxygen oxidoreductase (deaminating) | H2O + O2 + L-Aspartate → NH3 + H2O2 + Oxaloacetate | cytosol_0 | 1.4.3.16, 1.4.3.2 | - | -
L-Aspartate:2-oxoglutarate aminotransferase | 2-Oxoglutarate + L-Aspartate ⇌ L-Glutamate + Oxaloacetate | cytosol_0 | 2.6.1.1 | - | -
L glutamine D fructose 6 phosphate isomerase deaminating | L-Glutamine + D-fructose-6-phosphate ⇌ L-Glutamate + D-Glucosamine phosphate | cytosol_0 | 2.6.1.16 | - | -
S 1 pyrroline 5 carboxylate NAD plus oxidoreductase | 2 H2O + NAD + 1-Pyrroline-5-carboxylate ⇌ NADH + L-Glutamate + H+ | cytosol_0 | 1.5.1.12 | - | -
L-Glutamate:NAD+ oxidoreductase (deaminating) | H2O + NAD + L-Glutamate ⇌ NADH + NH3 + 2-Oxoglutarate + H+ | cytosol_0 | 1.4.1.2, 1.4.1.3, 1.4.1.4 | - | -
4-Aminobutanoate:2-oxoglutarate aminotransferase | 2-Oxoglutarate + GABA ⇌ L-Glutamate + 4-Oxobutanoate | cytosol_0 | 2.6.1.19 | - | -
L-Glutamate:ammonia ligase (ADP-forming) | ATP + NH3 + L-Glutamate → ADP + Phosphate + L-Glutamine + H+ | cytosol_0 | 6.3.1.2 | - | -
L-aspartate:L-glutamine amido-ligase (AMP-forming) | H2O + ATP + L-Aspartate + L-Glutamine → PPi + AMP + L-Glutamate + 2 H+ + L-Asparagine | cytosol_0 | 6.3.5.4 | - | -
L-Glutamate:NADP+ oxidoreductase (transaminating) | NADP + 2 L-Glutamate ⇌ NADPH + 2-Oxoglutarate + L-Glutamine + H+ | cytosol_0 | 1.4.1.13 | - | -
L-Glutamine amidohydrolase | H2O + L-Glutamine → NH3 + L-Glutamate | cytosol_0 | 3.5.1.2, 3.5.1.38, 6.3.5.4 | - | -
Succinate-semialdehyde:NADP+ oxidoreductase | H2O + NADP + 4-Oxobutanoate → NADPH + Succinate + 2 H+ | cytosol_0 | 1.2.1.16, 1.2.1.79 | - | -
Succinate-semialdehyde:NAD+ oxidoreductase | H2O + NAD + 4-Oxobutanoate → NADH + Succinate + 2 H+ | cytosol_0 | 1.2.1.16, 1.2.1.24 | - | -
L-Citrulline:L-aspartate ligase (AMP-forming) | ATP + L-Aspartate + Citrulline ⇌ PPi + AMP + 2 H+ + L-Argininosuccinate | cytosol_0 | 6.3.4.5 | - | -
2 Nomega L argininosuccinate arginine lyase fumarate forming | L-Argininosuccinate ⇌ L-Arginine + Fumarate | cytosol_0 | 4.3.2.1 | - | -
L-Aspartate ammonia-lyase | L-Aspartate ⇌ NH3 + Fumarate | cytosol_0 | 3.5.1.38, 4.3.1.1 | - | -
Carbon dioxide ammonia ligase ADP forming carbamate phosphorylating | H2O + 2 ATP + CO2 + NH3 ⇌ 2 ADP + Phosphate + 3 H+ + Carbamoylphosphate | cytosol_0 | 6.3.4.16, 6.3.4.16- | - | -